P2_F9 (Mvgnu/glyclact): Amino acids and related molecules
Organism: an organism or community that the file does not name
28 reactions and 29 genes.
The model file names no subsystems; reactions are grouped by the subsystem or pathway that their identifiers have in BiGG, VMH, KEGG or MetaCyc, so a group may be only a fragment of its pathway.

1. Acetylornithine deacetylase (ACODA_1), EC 3.5.1.14, 3.5.1.16
   N2-Acetyl-L-ornithine + H2O -> Acetate + L Ornithine  (cytosol)
   Genes: MMFFGEPD_01338 or MMFFGEPD_04120

2. N6 acetyl LL 2 6 diaminoheptanedioate amidohydrolase (ADPDA)
   N6 Acetyl LL 2 6 diaminopimelate + H2O <-> LL-2,6-Diaminoheptanedioate + Acetate  (cytosol)
   Genes: MMFFGEPD_00399

3. Ornithine carbamoyltransferase (OCBT_1), EC 2.1.3.3
   Carbamoyl phosphate + L Ornithine <-> L-Citrulline + H+ + Phosphate  (cytosol)
   Genes: MMFFGEPD_00244 or MMFFGEPD_04191

4. Ornithine transacetylase (ORNTAC_1), EC 2.3.1.35
   N2-Acetyl-L-ornithine + L-Glutamate <-> N-Acetyl-L-glutamate + L Ornithine  (cytosol)
   Genes: MMFFGEPD_00241

5. Ornithine transaminase (ORNTA_1), EC 2.6.1.13
   2-Oxoglutarate + L Ornithine -> L-Glutamate 5-semialdehyde + L-Glutamate  (cytosol)
   Genes: MMFFGEPD_03682

6. Acetyl L L diaminopimelate aminotransferase (APTA1i)
   N Acetyl L 2 amino 6 oxopimelate + L-Glutamate -> N6 Acetyl LL 2 6 diaminopimelate + 2-Oxoglutarate  (cytosol)
   Genes: MMFFGEPD_00369

7. Histidinol phosphate transaminase (HSTPTr), EC 2.6.1.9
   L-Glutamate + 3-(Imidazol-4-yl)-2-oxopropyl phosphate <-> 2-Oxoglutarate + L-Histidinol phosphate  (cytosol)
   Genes: MMFFGEPD_01222

8. Tetrahydrodipicolinate acetyltransferase (APATi), EC 2.3.1.-, 2.3.1.89
   Acetyl-CoA + H2O + 2,3,4,5-Tetrahydrodipicolinate <-> N Acetyl L 2 amino 6 oxopimelate + CoA  (cytosol)
   Genes: MMFFGEPD_00398

9. Arginase (ARGN_1), EC 3.5.3.1
   L-Arginine + H2O -> L Ornithine + Urea  (cytosol)
   Genes: MMFFGEPD_05188

10. Dihydroxy acid dehydratase  2 3 dihydroxy 3 methylpentanoate (DHAD3)
   (R)-2,3-Dihydroxy-3-methylpentanoate -> R 2 Oxo 3 methylpentanoate + H2O  (cytosol)
   Genes: MMFFGEPD_00948

11. Isoleucine dehydrogenase (ILEDHr), EC 1.4.1.20, 1.4.1.9
   H2O + L-Isoleucine + NAD+ <-> R 2 Oxo 3 methylpentanoate + H+ + NADH + Ammonium  (cytosol)
   Genes: MMFFGEPD_00206

12. 2 3 diketo 5 methylthiopentyl 1 phosphate enolase (DM1PE), EC 3.1.3.77, 5.3.2.5
   2,3-diketo-5-methylthio-1-phosphopentane <-> 2 hydroxy 3 keto 5 methylthiopentenyl 1 phosphate + H+  (cytosol)
   Genes: MMFFGEPD_00339

13. 2 hydroxy 3 keto 5 methylthiopentenyl 1 phosphate phophatase (HKM1PP)
   2 hydroxy 3 keto 5 methylthiopentenyl 1 phosphate + H2O -> 1 2 dihydroxy 3 keto 5 methylthiopentene + H+ + Phosphate  (cytosol)
   Genes: MMFFGEPD_00338

14. 3 hydroxyisobutyryl CoA hydrolase (HIBHr), EC 3.1.2.4
   H2O + S 3 Hydroxyisobutyryl CoA C25H38N7O18P3S -> 3-Hydroxy-2-methylpropanoate + CoA + 2 H+  (cytosol)

15. 3 hydroxyisobutyrate dehydrogenase (HIBD)
   3-Hydroxy-2-methylpropanoate + NAD+ -> 2-Methyl-3-oxopropanoate + H+ + NADH  (cytosol)
   Genes: MMFFGEPD_02286 or MMFFGEPD_03369

16. Imidazole glycerol 3 phosphate synthase (IG3PS_1), EC 2.4.2.-, 4.1.3.-
   L-Glutamine + 5-[(5-phospho-1-deoxyribulos-1-ylamino)methylideneamino]-1-(5-phosphoribosyl)imidazole-4-carboxamide -> 5-Amino-1-(5-Phospho-D-ribosyl)imidazole-4-carboxamide + D-erythro-1-(Imidazol-4-yl)glycerol 3-phosphate + L-Glutamate + H+  (cytosol)
   Genes: MMFFGEPD_05698 or MMFFGEPD_05700

17. Imidazolonepropionase (IZPN_1), EC 3.5.2.7
   4-Imidazolone-5-propanoate + H2O -> N-Formimidoyl-L-glutamate  (cytosol)
   Genes: MMFFGEPD_05309

18. Formimidoylglutamase (FGLU_1), EC 3.5.3.8
   N-Formimidoyl-L-glutamate + H2O -> Formamide + L-Glutamate  (cytosol)
   Genes: MMFFGEPD_05310

19. L amino acid ligase  L glycine L glycine (LAAL1)
   ATP + 2 Glycine -> ADP + Glycylglycine + H+ + Phosphate  (cytosol)
   Genes: MMFFGEPD_05110

20. L methionine R oxide reductase  trdrd (METSR_R1)
   L methionine R oxide + Reduced thioredoxin -> H2O + L-Methionine + Oxidized thioredoxin  (cytosol)

21. L methionine S oxide reductase  H2O2 (METSR_S2)
   Hydrogen peroxide + L-Methionine -> H2O + L Methionine S oxide  (cytosol)
   Genes: MMFFGEPD_00956

22. L methionine S oxide reductase  trdrd (METSR_S1), EC 1.8.4.13, 1.8.4.14
   L Methionine S oxide + Reduced thioredoxin -> H2O + L-Methionine + Oxidized thioredoxin  (cytosol)
   Genes: MMFFGEPD_00956 or MMFFGEPD_03169

23. Methylmalonate semialdehyde dehydrogenase  acylating (MMSDHir)
   CoA + S Methylmalonate semialdehyde + NAD+ -> CO2 + NADH + Propanoyl-CoA  (cytosol)
   Genes: MMFFGEPD_04545

24. Phosphoribosyl AMP cyclohydrolase (PRAMPC_1), EC 3.5.4.19
   H2O + 1-(5-Phosphoribosyl)-AMP -> 1-(5-Phosphoribosyl)-5-[(5-phosphoribosylamino)methylideneamino]imidazole-4-carboxamide  (cytosol)
   Genes: MMFFGEPD_05701

25. Sulfinoalanine decarboxylase (SALADC2), EC 4.1.1.15, 4.1.1.29
   L-Cysteate + H+ -> CO2 + Taurine  (cytosol)

26. O succinylhomoserine lyase  methanethiol (SHSL3), EC 4.2.99.9
   Methanethiol + O-Succinyl-L-homoserine -> H+ + L-Methionine + Succinate  (cytosol)
   Genes: MMFFGEPD_00114

27. Tryptophanase  L cysteine (TRPAS1), EC 4.4.1.1, 4.4.1.28, 4.4.1.8
   L-Cysteine + H2O -> Hydrogen sulfide + Ammonium + Pyruvate  (cytosol)
   Genes: MMFFGEPD_05325

28. 2 keto 4 methylthiobutyrate transamination (UNK5)
   2-keto-4-methylthiobutyrate + L-Aspartate -> L-Methionine + Oxaloacetate  (cytosol)
   Genes: MMFFGEPD_00341